Arginine and proline metabolism in an organism or community that the file does not name
Subsystem of Zea_mays_SEED_model (pascalschlaepferprivate/fba_model_tests), a genome-scale metabolic model of an organism or community that the file does not name. It holds 23 reactions.
The model file names no subsystems; reactions are grouped by the subsystem or pathway that their identifiers have in BiGG, VMH, KEGG or MetaCyc, so a group may be only a fragment of its pathway.

1. ATP:L-glutamate 5-phosphotransferase, EC 2.7.2.11
   ATP + L-Glutamate <-> ADP + L-Glutamyl 5-phosphate  (cytosol_0)
   Genes: unknown gene

2. L glutamate 5 semialdehyde NADP plus 5 oxidoreductase phosphorylating, EC 1.2.1.41
   NADP + Phosphate + L-Glutamate5-semialdehyde <-> NADPH + H+ + L-Glutamyl 5-phosphate  (cytosol_0)
   Genes: unknown gene

3. L-Arginine amidinohydrolase, EC 3.5.3.1
   H2O + L-Arginine -> Ornithine + Urea  (stroma_0)
   Genes: unknown gene

4. Carbamoyl-phosphate:L-ornithine carbamoyltransferase, EC 2.1.3.3
   Ornithine + Carbamoylphosphate <-> Phosphate + H+ + Citrulline  (stroma_0)
   Genes: unknown gene

5. N2-Acetyl-L-ornithine:L-glutamate N-acetyltransferase, EC 2.3.1.35
   L-Glutamate + N-Acetylornithine <-> Ornithine + N-Acetyl-L-glutamate  (stroma_0)
   Genes: unknown gene

6. ATP:N-acetyl-L-glutamate 5-phosphotransferase, EC 2.7.2.8
   ATP + N-Acetyl-L-glutamate <-> ADP + n-acetylglutamyl-phosphate  (stroma_0)
   Genes: unknown gene

7. N acetyl L glutamate 5 semialdehyde NADP plus 5 oxidoreductase phosphrylating d0, EC 1.2.1.38
   NADP + Phosphate + 2-Acetamido-5-oxopentanoate <-> NADPH + H+ + n-acetylglutamyl-phosphate  (stroma_0)
   Genes: unknown gene

8. L-Arginine amidinohydrolase, EC 3.5.3.1
   H2O + L-Arginine -> Ornithine + Urea  (mitochondria_0)
   Genes: unknown gene

9. Ornithine oxo glutarate aminotransferase m0, EC 2.6.1.13
   2-Oxoglutarate + Ornithine <-> L-Glutamate + L-Glutamate5-semialdehyde  (mitochondria_0)
   Genes: unknown gene

10. L-glutamate 5-semialdehyde dehydratase (spontaneous)
   L-Glutamate5-semialdehyde -> H2O + H+ + 1-Pyrroline-5-carboxylate  (mitochondria_0)
   Genes: unknown gene

11. N2-Acetyl-L-ornithine amidohydrolase, EC 3.5.1.14, 3.5.1.16
   H2O + N-Acetylornithine <-> Acetate + Ornithine  (cytosol_0)
   Genes: unknown gene

12. L-Proline:NAD+ 5-oxidoreductase, EC 1.5.1.2
   NAD + L-Proline <-> NADH + 2 H+ + 1-Pyrroline-5-carboxylate  (cytosol_0)
   Genes: unknown gene

13. L-Proline:NADP+ 5-oxidoreductase, EC 1.5.1.2
   NADP + L-Proline <-> NADPH + 2 H+ + 1-Pyrroline-5-carboxylate  (cytosol_0)
   Genes: unknown gene

14. L-Proline:NAD+ 5-oxidoreductase, EC 1.5.1.2
   NAD + L-Proline <-> NADH + 2 H+ + 1-Pyrroline-5-carboxylate  (stroma_0)
   Genes: unknown gene

15. L-Proline:NADP+ 5-oxidoreductase, EC 1.5.1.2
   NADP + L-Proline <-> NADPH + 2 H+ + 1-Pyrroline-5-carboxylate  (stroma_0)
   Genes: unknown gene

16. N2-Acetyl-L-ornithine:2-oxoglutarate aminotransferase, EC 2.6.1.11
   2-Oxoglutarate + N-Acetylornithine <-> L-Glutamate + 2-Acetamido-5-oxopentanoate  (stroma_0)
   Genes: unknown gene

17. ATP:L-glutamate 5-phosphotransferase, EC 2.7.2.11
   ATP + L-Glutamate <-> ADP + L-Glutamyl 5-phosphate  (stroma_0)
   Genes: unknown gene

18. L glutamate 5 semialdehyde NADP plus 5 oxidoreductase phosphorylating d0, EC 1.2.1.41
   NADP + Phosphate + L-Glutamate5-semialdehyde <-> NADPH + H+ + L-Glutamyl 5-phosphate  (stroma_0)
   Genes: unknown gene

19. Acetyl-CoA:L-glutamate N-acetyltransferase, EC 2.3.1.1
   Acetyl-CoA + L-Glutamate -> CoA + H+ + N-Acetyl-L-glutamate  (stroma_0)
   Genes: unknown gene

20. L-glutamate 5-semialdehyde dehydratase (spontaneous)
   L-Glutamate5-semialdehyde -> H2O + H+ + 1-Pyrroline-5-carboxylate  (cytosol_0)
   Genes: unknown gene

21. L-glutamate 5-semialdehyde dehydratase (spontaneous)
   L-Glutamate5-semialdehyde -> H2O + H+ + 1-Pyrroline-5-carboxylate  (stroma_0)
   Genes: unknown gene

22. L-glutamate 5-semialdehyde dehydratase (spontaneous)
   L-Glutamate5-semialdehyde -> H2O + H+ + 1-Pyrroline-5-carboxylate  (vacuole_0)
   Genes: unknown gene

23. L-glutamate 5-semialdehyde dehydratase (spontaneous)
   L-Glutamate5-semialdehyde -> H2O + H+ + 1-Pyrroline-5-carboxylate  (peroxisome_0)
   Genes: unknown gene